One subsystem of TBhypometabat3180Balanced (celawson87/reverseEcology), a genome-scale metabolic model of an organism or community that the file does not name: 3 reactions and 1 gene.

- Peptidoglycan polymer (n-1 subunits) + Prenol-45n teichoic acid-glucose substituted <-> Undecaprenylphosphate + glycerol teichoic acid (n=45), linked, glucose substituted in the cytoplasm. Teichoic acid (glucose substituted) export (EC 3.6.3.40), encoded by kb|g.234898.CDS.189 and unknown gene.
- Peptidoglycan polymer (n-1 subunits) + Prenol-45n teichoic acid <-> Undecaprenylphosphate + glycerol teichoic acid (n=45), linked, unsubstituted in the cytoplasm. Teichoic acid (unsubstituted) export (EC 3.6.3.40), encoded by kb|g.234898.CDS.189 and unknown gene.
- Peptidoglycan polymer (n-1 subunits) + Prenol-45n teichoic acid-alanine substituted <-> Undecaprenylphosphate + glycerol teichoic acid (n=45), linked, D-ala substituted in the cytoplasm. Teichoic acid (D-alanine substituted) export (EC 3.6.3.40), encoded by kb|g.234898.CDS.189 and unknown gene.

Subsystem: Teichoic and lipoteichoic acids biosynthesis|Rhamnose containing glycans